Pathway: Biosynthesis of type II polyketide backbone - Streptomyces sp. RPA4-2
KEGG pathway srpz01056
Organism: Streptomyces sp. RPA4-2 (Prokaryotes > Bacteria > Actinomycetota > Streptomyces)
Derived from the reference map by orthology, which does not show that the pathway is active here.
Class: Metabolism > Metabolism of terpenoids and polyketides

Type II polyketide backbone biosynthesis, acyl-CoA + malonyl-CoA => polyketide (module M00778, partly present)
1) Malonyl-CoA => 3,5,7,9,11,13,15-Heptaoxo-hexadecanoyl-[acp]. 8 Malonyl-CoA + Acyl-carrier protein <=> 3,5,7,9,11,13,15-Heptaoxo-hexadecanoyl-[acp] + 8 CO2 + 8 CoA (R09258, EC 2.3.1.-). Catalysed by minimal PKS ketosynthase (KS/KS alpha): HEP85_21125; minimal PKS chain-length factor (CLF/KS beta): HEP85_21130; minimal PKS acyl carrier protein: HEP85_21135.
2) 3,5,7,9,11,13,15-Heptaoxo-hexadecanoyl-[acp] <=> 7,9,12-Octaketide intermediate 1 (R09259). Catalysed by minimal PKS ketosynthase (KS/KS alpha): HEP85_21125; minimal PKS chain-length factor (CLF/KS beta): HEP85_21130; minimal PKS acyl carrier protein: HEP85_21135.
3) 7,9,12-Octaketide intermediate 1 => 7,9,12-Octaketide intermediate 2. 7,9,12-Octaketide intermediate 1 + NADPH + H+ <=> 7,9,12-Octaketide intermediate 2 + NADP+ (R09262, EC 1.1.1.-). Catalysed by ketoreductase: fabG (HEP85_21140).
4) 7,9,12-Octaketide intermediate 2 => 7,9,12-Octaketide intermediate 3. 7,9,12-Octaketide intermediate 2 <=> 7,9,12-Octaketide intermediate 3 + 2 H2O (R09265, EC 4.2.1.-). Catalysed by aromatase: HEP85_21145, HEP85_21190.
5) 7,9,12-Octaketide intermediate 3 => Octaketide bicyclic intermediate. Reaction R09305. No gene is listed for this step.
6) From the substrate of step 1: Malonamoyl-[acyl-carrier protein] + Malonyl-CoA => 18-Carbamoyl-3,5,7,9,11,13,15,17-octaoxooctadecanoyl-[acp]. Malonamoyl-[acyl-carrier protein] + 8 Malonyl-CoA <=> 18-Carbamoyl-3,5,7,9,11,13,15,17-octaoxooctadecanoyl-[acp] + 8 CO2 + 8 CoA (R11516, EC 2.3.1.260). Catalysed by minimal PKS ketosynthase (KS/KS alpha): HEP85_21125; minimal PKS chain-length factor (CLF/KS beta): HEP85_21130; minimal PKS acyl carrier protein: HEP85_21135.
7) 18-Carbamoyl-3,5,7,9,11,13,15,17-octaoxooctadecanoyl-[acp] => C-9 Reduced nonaketamide. 18-Carbamoyl-3,5,7,9,11,13,15,17-octaoxooctadecanoyl-[acp] + NADPH + H+ <=> C-9 Reduced nonaketamide + NADP+ (R06642, EC 1.1.1.-). Catalysed by ketoreductase: fabG.
8) C-9 Reduced nonaketamide => Nonaketamide monocyclic intermediate. Reaction R09187. No gene is listed for this step.
9) Nonaketamide monocyclic intermediate => Nonaketamide tricyclic intermediate. Reaction R09188. No gene is listed for this step.
10) From the substrate of step 6: Malonyl-CoA => 3,5,7,9,11,13,15,17,19-Nonaoxo-eicosanoyl-[acp]. 10 Malonyl-CoA + Acyl-carrier protein <=> 3,5,7,9,11,13,15,17,19-Nonaoxo-eicosanoyl-[acp] + 10 CO2 + 10 CoA (R06643, EC 2.3.1.235, 2.3.1.-). Catalysed by minimal PKS ketosynthase (KS/KS alpha): HEP85_21125; minimal PKS chain-length factor (CLF/KS beta): HEP85_21130; minimal PKS acyl carrier protein: HEP85_21135.
11) 3,5,7,9,11,13,15,17,19-Nonaoxo-eicosanoyl-[acp] => 7,9,12-Decaketide intermediate 1. Reaction R09260. No gene is listed for this step.
12) 7,9,12-Decaketide intermediate 1 => 7,9,12-Decaketide intermediate 2. 7,9,12-Decaketide intermediate 1 + NADPH + H+ <=> 7,9,12-Decaketide intermediate 2 + NADP+ (R09263, EC 1.1.1.-). Catalysed by ketoreductase: fabG.
13) 7,9,12-Decaketide intermediate 2 => 7,9,12-Decaketide intermediate 3. Reaction R09266. No gene is listed for this step.
14) 7,9,12-Decaketide intermediate 3 => Deoxynogalonate. Reaction R09325. No gene is listed for this step.
15) From the product of step 10: 3,5,7,9,11,13,15,17,19-Nonaoxo-eicosanoyl-[acp] => 7,12-Decaketide intermediate 1. 3,5,7,9,11,13,15,17,19-Nonaoxo-eicosanoyl-[acp] <=> 7,12-Decaketide intermediate 1 + H2O (R09268, EC 4.2.1.-). Catalysed by C7-C12 aromatase (ARO/CYC): HEP85_01460.
16) 7,12-Decaketide intermediate 1 => Decaketide tricyclic intermediate. Reaction R09350. No gene is listed for this step.
17) From the product of step 10: 3,5,7,9,11,13,15,17,19-Nonaoxo-eicosanoyl-[acp] => 9,14-Decaketide intermediate 1. Reaction R09269. No gene is listed for this step.

Further reactions
Acetyl-CoA + Malonyl-CoA => 3,5,7,9,11,13,15-Heptaoxo-hexadecanoyl-[acp]. Acetyl-CoA + 7 Malonyl-CoA + Acyl-carrier protein <=> 3,5,7,9,11,13,15-Heptaoxo-hexadecanoyl-[acp] + 7 CO2 + 7 CoA (R06635, EC 2.3.1.-). Catalysed by minimal PKS ketosynthase (KS/KS alpha): HEP85_21125; minimal PKS chain-length factor (CLF/KS beta): HEP85_21130; minimal PKS acyl carrier protein: HEP85_21135.
Butanoyl-CoA + Malonyl-CoA => 3,5,7,9,11,13,15-Heptaoxo-octadecanoyl-[acp]. Butanoyl-CoA + 7 Malonyl-CoA + Acyl-carrier protein <=> 3,5,7,9,11,13,15-Heptaoxo-octadecanoyl-[acp] + 7 CO2 + 7 CoA (R06637, EC 2.3.1.-). Catalysed by minimal PKS ketosynthase (KS/KS alpha): HEP85_21125; minimal PKS chain-length factor (CLF/KS beta): HEP85_21130; minimal PKS acyl carrier protein: HEP85_21135.
Malonyl-CoA + Propanoyl-CoA => 3,5,7,9,11,13,15,17,19-Nonaoxo-henicosanoyl-[acp]. Propanoyl-CoA + 9 Malonyl-CoA + Acyl-carrier protein <=> 3,5,7,9,11,13,15,17,19-Nonaoxo-henicosanoyl-[acp] + 9 CO2 + 9 CoA (R06644, EC 2.3.1.-). Catalysed by minimal PKS ketosynthase (KS/KS alpha): HEP85_21125; minimal PKS chain-length factor (CLF/KS beta): HEP85_21130; minimal PKS acyl carrier protein: HEP85_21135.
Links 7,9,12-Decaketide intermediate 4 and 7,9,12-Decaketide intermediate 5. 7,9,12-Decaketide intermediate 4 + NADPH + H+ <=> 7,9,12-Decaketide intermediate 5 + NADP+ (R09264, EC 1.1.1.-). Catalysed by ketoreductase: fabG.
Butanoyl-CoA + Malonyl-CoA => 3,5,7,9,11,13,15,17,19-Nonaoxo-docosanoyl-[acp]. Butanoyl-CoA + 9 Malonyl-CoA + Acyl-carrier protein <=> 3,5,7,9,11,13,15,17,19-Nonaoxo-docosanoyl-[acp] + 9 CO2 + 9 CoA (R06645, EC 2.3.1.-). Catalysed by minimal PKS ketosynthase (KS/KS alpha): HEP85_21125; minimal PKS chain-length factor (CLF/KS beta): HEP85_21130; minimal PKS acyl carrier protein: HEP85_21135.
